Lysine biosynthesis - Escherichia coli K-12 MDS42
KEGG pathway ecok00300
Organism: Escherichia coli K-12 MDS42 (Prokaryotes > Bacteria > Enterobacteria > Escherichia)
Genes are placed on KEGG's reference pathway by orthology. The organism may not use every step.
Class: Metabolism > Amino acid metabolism

## Lysine biosynthesis, succinyl-DAP pathway, aspartate => lysine (module M00016, complete in this genome)
Step 1: L-Aspartate => 4-Phospho-L-aspartate. ATP + L-Aspartate <=> ADP + 4-Phospho-L-aspartate (R00480, EC 2.7.2.4). Catalysed by aspartate kinase: lysC (ECMDS42_3462); bifunctional aspartokinase / homoserine dehydrogenase 1: thrA (ECMDS42_0002); bifunctional aspartokinase / homoserine dehydrogenase 2: metL (ECMDS42_3378).
Step 2: 4-Phospho-L-aspartate => L-Aspartate 4-semialdehyde. L-Aspartate 4-semialdehyde + Orthophosphate + NADP+ <=> 4-Phospho-L-aspartate + NADPH + H+ (R02291, EC 1.2.1.11). Catalysed by aspartate-semialdehyde dehydrogenase: asd (ECMDS42_2878).
Step 3: L-Aspartate 4-semialdehyde => (2S,4S)-4-Hydroxy-2,3,4,5-tetrahydrodipicolinate. L-Aspartate 4-semialdehyde + Pyruvate <=> (2S,4S)-4-Hydroxy-2,3,4,5-tetrahydrodipicolinate + H2O (R10147, EC 4.3.3.7). Catalysed by 4-hydroxy-tetrahydrodipicolinate synthase: dapA (ECMDS42_2021).
Step 4: (2S,4S)-4-Hydroxy-2,3,4,5-tetrahydrodipicolinate => 2,3,4,5-Tetrahydrodipicolinate. 2,3,4,5-Tetrahydrodipicolinate + NAD+ + H2O <=> (2S,4S)-4-Hydroxy-2,3,4,5-tetrahydrodipicolinate + NADH + H+ (R04198, EC 1.17.1.8). Catalysed by 4-hydroxy-tetrahydrodipicolinate reductase: dapB (ECMDS42_0024). Alternatively: 2,3,4,5-Tetrahydrodipicolinate + NADP+ + H2O <=> (2S,4S)-4-Hydroxy-2,3,4,5-tetrahydrodipicolinate + NADPH + H+ (R04199, EC 1.17.1.8). Catalysed by 4-hydroxy-tetrahydrodipicolinate reductase: dapB.
Step 5: 2,3,4,5-Tetrahydrodipicolinate => N-Succinyl-2-L-amino-6-oxoheptanedioate. Succinyl-CoA + 2,3,4,5-Tetrahydrodipicolinate + H2O <=> CoA + N-Succinyl-2-L-amino-6-oxoheptanedioate (R04365, EC 2.3.1.117). Catalysed by 2,3,4,5-tetrahydropyridine-2,6-dicarboxylate N-succinyltransferase: dapD (ECMDS42_0152).
Step 6: N-Succinyl-2-L-amino-6-oxoheptanedioate <=> N-Succinyl-LL-2,6-diaminoheptanedioate. N-Succinyl-LL-2,6-diaminoheptanedioate + 2-Oxoglutarate <=> N-Succinyl-2-L-amino-6-oxoheptanedioate + L-Glutamate (R04475, EC 2.6.1.17). Catalysed by acetylornithine/N-succinyldiaminopimelate aminotransferase: argD (ECMDS42_2806).
Step 7: N-Succinyl-LL-2,6-diaminoheptanedioate => LL-2,6-Diaminoheptanedioate. N-Succinyl-LL-2,6-diaminoheptanedioate + H2O <=> Succinate + LL-2,6-Diaminoheptanedioate (R02734, EC 3.5.1.18). Catalysed by succinyl-diaminopimelate desuccinylase: dapE (ECMDS42_2014).
Step 8: LL-2,6-Diaminoheptanedioate <=> meso-2,6-Diaminoheptanedioate (R02735, EC 5.1.1.7). Catalysed by diaminopimelate epimerase: dapF (ECMDS42_3250).
Step 9: meso-2,6-Diaminoheptanedioate => L-Lysine. meso-2,6-Diaminoheptanedioate <=> L-Lysine + CO2 (R00451, EC 4.1.1.20). Catalysed by diaminopimelate decarboxylase: lysA (ECMDS42_2346).

## Further reactions
* meso-2,6-Diaminoheptanedioate => UDP-N-acetylmuramoyl-L-alanyl-gamma-D-glutamyl-meso-2,6-diaminopimelate. ATP + UDP-N-acetylmuramoyl-L-alanyl-D-glutamate + meso-2,6-Diaminoheptanedioate <=> ADP + Orthophosphate + UDP-N-acetylmuramoyl-L-alanyl-gamma-D-glutamyl-meso-2,6-diaminopimelate (R02788, EC 6.3.2.13). Catalysed by UDP-N-acetylmuramoyl-L-alanyl-D-glutamate--2,6-diaminopimelate ligase: murE (ECMDS42_0078).
* UDP-N-acetylmuramoyl-L-alanyl-gamma-D-glutamyl-meso-2,6-diaminopimelate => UDP-N-acetylmuramoyl-L-alanyl-D-glutamyl-6-carboxy-L-lysyl-D-alanyl-D-alanine. ATP + UDP-N-acetylmuramoyl-L-alanyl-gamma-D-glutamyl-meso-2,6-diaminopimelate + D-Alanyl-D-alanine <=> ADP + Orthophosphate + UDP-N-acetylmuramoyl-L-alanyl-D-glutamyl-6-carboxy-L-lysyl-D-alanyl-D-alanine (R04617, EC 6.3.2.10). Catalysed by UDP-N-acetylmuramoyl-tripeptide--D-alanyl-D-alanine ligase: murF (ECMDS42_0079).
* L-Homoserine <=> L-Aspartate 4-semialdehyde. L-Homoserine + NAD+ <=> L-Aspartate 4-semialdehyde + NADH + H+ (R01773, EC 1.1.1.3). Catalysed by bifunctional aspartokinase / homoserine dehydrogenase 1: thrA; bifunctional aspartokinase / homoserine dehydrogenase 2: metL.
* L-Homoserine <=> L-Aspartate 4-semialdehyde. L-Homoserine + NADP+ <=> L-Aspartate 4-semialdehyde + NADPH + H+ (R01775, EC 1.1.1.3). Catalysed by bifunctional aspartokinase / homoserine dehydrogenase 1: thrA; bifunctional aspartokinase / homoserine dehydrogenase 2: metL.

## Modules complete in this genome
* Lysine biosynthesis, succinyl-DAP pathway, aspartate => lysine (M00016)
